Path2Models BMID000000142782: Benzoxazinoid biosynthesis
Organism: Chlamydia trachomatis L2b/Canada2
1 reaction and 2 genes.
The model assigns no subsystems; reactions are grouped by the KEGG pathway of their KEGG reaction, so a group may be only a fragment of its pathway. Arrows are two-way because the pipeline did not curate directions.

1. (1S,2R)-1-C-(indol-3-yl)glycerol 3-phosphate D-glyceraldehyde-3-phosphate-lyase, EC 4.1.2.8, 4.2.1.20
   indole + D-glyceraldehyde 3-phosphate <=> (1S,2R)-1-C-(indol-3-yl)glycerol 3-phosphate(2-)  (intracellular)
   Genes: L2BCAN2_00172 or MetaCyc_GJU4_176_MONOMER

Genes: L2BCAN2_00172, MetaCyc_GJU4_176_MONOMER